De Novo Triacylglycerol Biosynthesis TG(20:0/14:1(9Z)/22:2(13Z,16Z)) (SMP0152697, PW154366)

Organism: Bos taurus
Category: Metabolite Pathway / Metabolic
Propagated by homology from SMP0019035

Reactions among these elements
1. Dihydroxyacetone phosphate + NADH => Glycerol 3-phosphate + NAD; catalysed by Glycerol-3-phosphate dehydrogenase [NAD(+)], cytoplasmic (GPD1)
2. Eicosanoyl-CoA + Glycerol 3-phosphate => Coenzyme A + LysoPA(20:0/0:0); catalysed by Glycerol-3-phosphate acyltransferase (GNPAT)
3. LysoPA(20:0/0:0) + Myristoleoyl-CoA => Coenzyme A + PA(20:0/14:1(9Z)); catalysed by 1-Acyl-sn-glycerol-3-phosphate acyltransferase
4. PA(20:0/14:1(9Z)) + Water => DG(20:0/14:1(9Z)/0:0) + Phosphate; catalysed by Phosphatidate phosphatase
5. DG(20:0/14:1(9Z)/0:0) + Docosadienoyl-CoA => TG(20:0/14:1(9Z)/22:2(13Z,16Z)) + Coenzyme A; catalysed by Diacylglycerol O-acyltransferase

Proteins
Glycerol-3-phosphate dehydrogenase [NAD(+)], cytoplasmic (GPD1, Q5EA88)

Metabolites
Coenzyme A; DG(20:0/14:1(9Z)/0:0); Dihydroxyacetone phosphate; Docosadienoyl-CoA; Eicosanoyl-CoA; Glycerol 3-phosphate; Hydrogen Ion; LysoPA(20:0/0:0); Myristoleoyl-CoA; NAD; NADH; PA(20:0/14:1(9Z)); Phosphate; TG(20:0/14:1(9Z)/22:2(13Z,16Z)); Water

Description
A triglyceride (TG, triacylglycerol, TAG, or triacylglyceride) is an ester derived from glycerol and three fatty acids. Triglycerides are the main constituents of body fat in humans and other animals, as well as vegetable fat. They are also present in the blood to enable the bidirectional transference of adipose fat and blood glucose from the liver, and are a major component of human skin oils. (Wikipedia) De novo biosynthesis of triglycerides is also known as the phosphatidic acid pathway, and it is mainly associated with the liver and adipose tissue. All membrane-localized enzymes are coloured dark green in the image. First, dihydroxyacetone phosphate (or glycerone phosphate) from glycolysis is used by the cytosolic enzyme glycerol-3-phosphate dehydrogenase [NAD(+)] to synthesize sn-glycerol 3-phosphate. Second, the mitochondrial outer membrane enzyme glycerol-3-phosphate acyltransferase esterifies an acyl-group to the sn-1 position of sn-glycerol 3-phosphate to form 1-acyl-sn-glycerol 3-phosphate (lysophosphatidic acid or LPA). The next three steps are localized to the endoplasmic reticulum membrane. The enzyme 1-acyl-sn-glycerol-3-phosphate acyltransferase converts LPA into phosphatidic acid (1,2-diacyl-sn-glycerol 3-phosphate) by esterifying an acyl-group to the sn-2 position of the glycerol backbone. Next, magnesium-dependent phosphatidate phosphatase catalyzes the conversion of phosphatidic acid into diacylglycerol. Last, the enzyme diacylglycerol O-acyltransferase synthesizes triacylglycerol from diacylglycerol and a fatty acyl-CoA.

References
PMID 16305752, PMID 16276094, PMID 11860120, PMID 19393038, PMID 11827942, PMID 12077321